KBase model GCF_000266905.1: genome-scale metabolic model of Mycolicibacterium chubuense NBB4

The model has 1279 reactions, 1152 metabolites and 1117 genes. Metabolites by compartment: cytosol 1057, extracellular space 95.
The model file names no subsystems; reactions are grouped by the subsystem or pathway that their identifiers have in BiGG, VMH, KEGG or MetaCyc, so a group may be only a fragment of its pathway.

Subsystems (reactions, genes):
- Reactions with no subsystem: 268, 319
- Glycerophospholipid metabolism: 99, 21
- Exchange and demand reactions: 98, 0
- Transport: 58, 57
- Purine metabolism: 50, 61
- Porphyrin and chlorophyll metabolism: 36, 25
- Fatty acid biosynthesis: 36, 87
- Transport, Inner Membrane: 36, 45
- Pyrimidine metabolism: 31, 33
- Valine, leucine and isoleucine degradation: 23, 86
- Glycine, serine and threonine metabolism: 23, 36
- Arginine and proline metabolism: 22, 35
- Glycolysis / Gluconeogenesis: 19, 57
- Phenylalanine, tyrosine and tryptophan biosynthesis: 19, 17
- Oxidative Phosphorylation: 18, 35
- Fatty acid elongation: 17, 65
- Alanine, aspartate and glutamate metabolism: 16, 31
- Ubiquinone and other terpenoid-quinone biosynthesis: 15, 11
- Pentose phosphate pathway: 15, 20
- Folate biosynthesis: 13, 8
- Terpenoid backbone biosynthesis: 13, 11
- Cysteine and methionine metabolism: 13, 16
- Starch and sucrose metabolism: 12, 10
- Nicotinate and nicotinamide metabolism: 12, 12
- Pantothenate and CoA biosynthesis: 11, 10
- Histidine metabolism: 11, 32
- Glyoxylate and dicarboxylate metabolism: 11, 36
- Pyruvate metabolism: 10, 11
- Citrate cycle (TCA cycle): 10, 8
- Inorganic Ion Transport and Metabolism: 9, 26
- Riboflavin metabolism: 9, 5
- Phenylalanine metabolism: 9, 11
- Valine, leucine and isoleucine biosynthesis: 9, 7
- Propanoate metabolism: 8, 11
- Lysine biosynthesis: 8, 5
- Amino sugar and nucleotide sugar metabolism: 8, 11
- Cofactor and Prosthetic Group Biosynthesis: 7, 11
- Peptidoglycan biosynthesis: 7, 7
- Benzoate degradation: 7, 11
- One carbon pool by folate: 7, 6
- Inositol phosphate metabolism: 7, 7
- Fatty Acid Degradation: 7, 88
- Streptomycin biosynthesis: 6, 11
- beta-Alanine metabolism: 6, 62
- Vitamin B6 metabolism: 6, 8
- Thiamine metabolism: 6, 6
- Nitrogen metabolism: 5, 9
- Fructose and mannose metabolism: 5, 9
- Lysine degradation: 4, 35
- Pentose and glucuronate interconversions: 4, 8
- Methane metabolism: 4, 6
- Synthesis and degradation of ketone bodies: 4, 7
- Naphthalene degradation: 4, 2
- Biotin metabolism: 4, 4
- Glycerolipid metabolism: 4, 37
- Carotenoid biosynthesis: 3, 1
- Tyrosine metabolism: 3, 2
- Taurine and hypotaurine metabolism: 3, 4
- Carbon fixation in photosynthetic organisms: 3, 4
- Galactose metabolism: 3, 10
- Citric Acid Cycle: 3, 7
- D-Glutamine and D-glutamate metabolism: 3, 3
- Glutathione metabolism: 3, 8
- Biosynthesis of siderophore group nonribosomal peptides: 2, 3
- Cysteine Metabolism: 2, 3
- Transport, Vacuolar: 2, 1
- catechol degradation to beta-ketoadipate: 2, 2
- Sulfur metabolism: 2, 1
- Transport, Outer Membrane Porin: 2, 4
- superpathway of chorismate metabolism: 2, 1
- adenosylcobalamin biosynthesis II (aerobic): 2, 2
- D-Alanine metabolism: 2, 1
- aerobic respiration I (cytochrome c): 2, 11
- long-chain fatty acid activation: 2, 50
- (aminomethyl)phosphonate degradation: 1, 1
- Methionine Metabolism: 1, 1
- Polycyclic aromatic hydrocarbon degradation: 1, 1
- Purine and Pyrimidine Biosynthesis: 1, 1
- Cyanoamino acid metabolism: 1, 1
- Vitamin B12 metabolism: 1, 1
- Teichoic acid biosynthesis: 1, 1
- superpathway of phospholipid biosynthesis I (bacteria): 1, 1
- Peptidoglycan Metabolism: 1, 3
- Aminobenzoate degradation: 1, 1
- L-idonate degradation: 1, 2
- superoxide radicals degradation: 1, 2
- choline-O-sulfate degradation: 1, 1
- TCA cycle VII (acetate-producers): 1, 1
- Dioxin degradation: 1, 1
- Oxidoreduction of electron transfer metabolites: 1, 22
- rubber biosynthesis: 1, 1
- Alanine and Aspartate Metabolism: 1, 1
- Lipids: 1, 18
- heterolactic fermentation: 1, 2
- ATP biosynthesis: 1, 6
- Butanoate metabolism: 1, 51
- acetoin degradation: 1, 3
- ophiobolin F biosynthesis: 1, 1
- enterobacterial common antigen biosynthesis: 1, 1
- L-carnitine degradation I: 1, 1
- Quinone Biosynthesis: 1, 1
- Selenocompound metabolism: 1, 1
- pyruvate fermentation to hexanol (engineered): 1, 18
- L-valine degradation I: 1, 1
- Valine, leucine, and isoleucine metabolism: 1, 6
- Central Metabolism: 1, 2
- Carbon fixation pathways in prokaryotes: 1, 6
- superpathway of cytosolic glycolysis (plants), pyruvate dehydrogenase and TCA cycle: 1, 1
- Channel-type facilitator: 1, 3
- Styrene degradation: 1, 1
- trehalose biosynthesis I: 1, 1
- Inositol Metabolism: 1, 1
- Nucleotide Metabolism: 1, 2
- arsenic detoxification (mammals): 1, 1
- superpathway of histidine, purine, and pyrimidine biosynthesis: 1, 1
- Tryptophan metabolism: 1, 1
- Respiration: 1, 2
- sedoheptulose bisphosphate bypass: 1, 1
- Alternate Carbon: 1, 1
- superpathway of purine nucleotides de novo biosynthesis II: 1, 1
- pentose phosphate pathway (oxidative branch) I: 1, 3
- Fatty acid activation: 1, 50
- Alternate Carbon Metabolism: 1, 2
- Threonine and Lysine Metabolism: 1, 0
- Transport, extracellular: 1, 0
- L-lysine biosynthesis I: 1, 0
- poly(ribitol phosphate) wall teichoic acid biosynthesis I (B. subtilis): 1, 0
- Fatty acid synthesis: 1, 0

Biomass reaction GramPositiveBiomass auto biomass: 41.2914 ATP + 0.00793966 NAD + 0.00793966 NADP + 0.00793966 CoA + 0.00793966 FAD + 0.00793966 Pyridoxal phosphate + 0.00793966 S-Adenosyl-L-methionine + 0.261005 L-Glutamate + 0.00793966 Heme + 0.00793966 Mn2+ + 0.409331 Glycine + 0.00793966 Zn2+ + 0.267561 L-Alanine + 0.0424026 GTP + 0.323695 L-Lysine + 0.148326 L-Aspartate + 0.00793966 GSH + 0.00793966 Sulfate + 0.193398 L-Arginine + 0.0261242 CTP + 0.261005 L-Glutamine + 0.216753 L-Serine + 0.00793966 TPP + 0.00793966 Cu2+ + 0.113498 L-Methionine + 0.0282247 UTP + 0.00793966 Ca2+ + 0.0544956 L-Tryptophan + 0.176189 L-Phenylalanine + 41.257 H+ + 0.11104 L-Tyrosine + 0.056954 L-Cysteine + 0.00793966 Tetrahydrofolate + 0.00793966 Cl- + 0.34746 L-Leucine + 0.00851725 dATP + 0.00793966 Putrescine + 0.0819482 L-Histidine + 0.161028 L-Proline + 0.148326 L-Asparagine + 0.00793966 Co2+ + 0.307716 L-Valine + 0.186842 L-Threonine + 0.00793966 Calomide + 0.00793966 10-Formyltetrahydrofolate + 0.00793966 K+ + 0.00793966 Riboflavin + 0.0183511 dGTP + 0.00793966 Mg + 0.00793966 Spermidine + 0.270429 L-Isoleucine + 0.00793966 5-Methyltetrahydrofolate + 0.0183511 dCTP + 0.00851725 TTP + 0.00793966 Siroheme + 0.00180606 Bactoprenyl diphosphate + 0.00793966 Fe2+ + 0.00793966 fe3 + 0.00180606 tcam + 0.00793966 ACP + 0.00793966 2-Demethylmenaquinone 8 + 0.00793966 Menaquinone 8 + 0.00858713 phosphatidylethanolamine dioctadecanoyl + 0.00858713 Phosphatidylglycerol dioctadecanoyl + 0.00793966 Ubiquinone-8 + 0.00180606 Peptidoglycan polymer (n subunits) + 0.00180606 glycerol teichoic acid (n=45), linked, unsubstituted + 0.00180606 glycerol teichoic acid (n=45), linked, D-ala substituted + 0.00180606 glycerol teichoic acid (n=45), linked, glucose substituted + 0.00858713 Diisoheptadecanoylphosphatidylethanolamine + 0.00858713 Dianteisoheptadecanoylphosphatidylethanolamine + 0.00858713 Diisoheptadecanoylphosphatidylglycerol + 0.00858713 Dianteisoheptadecanoylphosphatidylglycerol + 0.00180606 Stearoyllipoteichoic acid (n=24), linked, unsubstituted + 0.00180606 Isoheptadecanoyllipoteichoic acid (n=24), linked, unsubstituted + 0.00180606 Anteisoheptadecanoyllipoteichoic acid (n=24), linked, unsubstituted + 0.00180606 Stearoyllipoteichoic acid (n=24), linked, glucose substituted + 0.00180606 Isoheptadecanoyllipoteichoic acid (n=24), linked, glucose substituted + 0.00180606 Anteisoheptadecanoyllipoteichoic acid (n=24), linked, glucose substituted + 0.00180606 Stearoyllipoteichoic acid (n=24), linked, N-acetyl-D-glucosamine + 0.00180606 Isoheptadecanoyllipoteichoic acid (n=24), linked, N-acetyl-D-glucosamine + 0.00180606 Anteisoheptadecanoyllipoteichoic acid (n=24), linked, N-acetyl-D-glucosamine + 0.00180606 Stearoyllipoteichoic acid (n=24), linked, D-alanine substituted + 0.00180606 Isoheptadecanoyllipoteichoic acid (n=24), linked, D-alanine substituted + 0.00180606 Anteisoheptadecanoyllipoteichoic acid (n=24), linked, D-alanine substituted + 0.00858713 Stearoylcardiolipin (B. subtilis) + 0.00858713 Isoheptadecanoylcardiolipin (B. subtilis) + 0.00858713 Anteisoheptadecanoylcardiolipin (B. subtilis) + Protein biosynthesis + DNA replication + RNA transcription => 45.354 H2O + 41.257 ADP + 41.2491 Phosphate + 0.184883 PPi + 0.00793966 Dimethylbenzimidazole + 0.00793966 Cobinamide + Biomass + 0.00793966 apo-ACP + 0.00722423 Peptidoglycan polymer (n-1 subunits)